Peptide metabolism in Paenibacillus barengoltzii G22
Subsystem of AGORA 1.03 Paenibacillus barengoltzii G22, a genome-scale metabolic model of Paenibacillus barengoltzii G22. It holds 18 reactions and 5 genes.

- L-alanyl-L-aspartate + H2O <=> L-alanine + L-aspartate(1-) in the cytosol. Hydrolysis of L-alanyl-L-aspartate, encoded by (g.31355.CDS.222 or g.31355.CDS.1873 or g.31355.CDS.3241) or (g.31355.CDS.2001 or g.31355.CDS.1619).
- L-alanyl-L-glutamine + H2O <=> L-alanine + L-glutamine in the cytosol. Hydrolysis of L-alanyl-L-glutamine, encoded by (g.31355.CDS.1873 or g.31355.CDS.222 or g.31355.CDS.3241) or (g.31355.CDS.1619 or g.31355.CDS.2001).
- L-alanyl-L-glutamate + H2O <=> L-alanine + L-glutamate(1-) in the cytosol. Hydrolysis of L-alanyl-L-glutamate, encoded by (g.31355.CDS.3241 or g.31355.CDS.1873 or g.31355.CDS.222) or (g.31355.CDS.1619 or g.31355.CDS.2001).
- L-alanylglycine + H2O <=> L-alanine + Glycine in the cytosol. Hydrolysis of L-alanylglycine, encoded by (g.31355.CDS.3241 or g.31355.CDS.222 or g.31355.CDS.1873) or (g.31355.CDS.2001 or g.31355.CDS.1619).
- L-alanyl-L-histidine + H2O <=> L-alanine + L-histidine in the cytosol. Hydrolysis of L-alanyl-L-histidine, encoded by (g.31355.CDS.3241 or g.31355.CDS.1873 or g.31355.CDS.222) or (g.31355.CDS.2001 or g.31355.CDS.1619).
- L-alanyl-L-leucine + H2O <=> L-alanine + L-leucine in the cytosol. Hydrolysis of L-alanyl-L-leucine, encoded by (g.31355.CDS.1873 or g.31355.CDS.222 or g.31355.CDS.3241) or (g.31355.CDS.1619 or g.31355.CDS.2001).
- L-alanyl-L-threonine + H2O <=> L-alanine + L-threonine in the cytosol. Hydrolysis of L-alanyl-L-threonine, encoded by (g.31355.CDS.3241 or g.31355.CDS.222 or g.31355.CDS.1873) or (g.31355.CDS.1619 or g.31355.CDS.2001).
- H2O + L-methionyl-L-alanine <=> L-alanine + L-methionine in the cytosol. Hydrolysis of L-methionyl-L-alanine, encoded by (g.31355.CDS.3241 or g.31355.CDS.1873 or g.31355.CDS.222) or (g.31355.CDS.1619 or g.31355.CDS.2001).
- Glycyl-L-methionine + H2O <=> Glycine + L-methionine in the cytosol. Hydrolysis of Glycyl-L-methionine, encoded by (g.31355.CDS.3241 or g.31355.CDS.222 or g.31355.CDS.1873) or (g.31355.CDS.1619 or g.31355.CDS.2001).
- Glycyl-L-asparagine + H2O <=> L-asparagine + Glycine in the cytosol. Hydrolysis of Glycyl-L-asparagine, encoded by (g.31355.CDS.222 or g.31355.CDS.1873 or g.31355.CDS.3241) or (g.31355.CDS.1619 or g.31355.CDS.2001).
- Glycyl-L-aspartate + H2O <=> L-aspartate(1-) + Glycine in the cytosol. Hydrolysis of Glycyl-L-aspartate, encoded by (g.31355.CDS.1873 or g.31355.CDS.222 or g.31355.CDS.3241) or (g.31355.CDS.2001 or g.31355.CDS.1619).
- Glycyl-L-glutamine + H2O <=> L-glutamine + Glycine in the cytosol. Hydrolysis of Glycyl-L-glutamine, encoded by (g.31355.CDS.3241 or g.31355.CDS.1873 or g.31355.CDS.222) or (g.31355.CDS.1619 or g.31355.CDS.2001).
- Glycyl-L-glutamate + H2O <=> L-glutamate(1-) + Glycine in the cytosol. Hydrolysis of Glycyl-L-glutamate, encoded by (g.31355.CDS.1873 or g.31355.CDS.222 or g.31355.CDS.3241) or (g.31355.CDS.1619 or g.31355.CDS.2001).
- Glycylleucine + H2O <=> Glycine + L-leucine in the cytosol. Hydrolysis of Glycylleucine (EC 3.4.11.2), encoded by (g.31355.CDS.3241 or g.31355.CDS.1873 or g.31355.CDS.222) or (g.31355.CDS.2001 or g.31355.CDS.1619).
- Glycylphenylalanine + H2O <=> Glycine + L-phenylalanine in the cytosol. Hydrolysis of Glycylphenylalanine (EC 3.4.11.2, 3.4.13), encoded by (g.31355.CDS.222 or g.31355.CDS.1873 or g.31355.CDS.3241) or (g.31355.CDS.1619 or g.31355.CDS.2001).
- Glycylproline + H2O <=> Glycine + L-proline in the cytosol. Hydrolysis of Prolylglycine (EC 3.4.13.18), encoded by (g.31355.CDS.222 or g.31355.CDS.1873 or g.31355.CDS.3241) or (g.31355.CDS.2001 or g.31355.CDS.1619).
- Glycyl-L-tyrosine + H2O <=> Glycine + L-tyrosine in the cytosol. Hydrolysis of Glycyl-L-tyrosine, encoded by (g.31355.CDS.3241 or g.31355.CDS.1873 or g.31355.CDS.222) or (g.31355.CDS.1619 or g.31355.CDS.2001).
- Gly-Cys + H2O => L-cysteine + Glycine in the cytosol. Gly-Cys aminopeptidase, encoded by (g.31355.CDS.3241 or g.31355.CDS.1873 or g.31355.CDS.222) or (g.31355.CDS.1619 or g.31355.CDS.2001).

Genes: g.31355.CDS.222, g.31355.CDS.1873, g.31355.CDS.3241, g.31355.CDS.2001, g.31355.CDS.1619